Exchange/demand reactions in Homo sapiens (part 2 of 3)
Subsystem of ecModel_batch (SysBioChalmers/EnzymeConstrained_humanModels), a genome-scale metabolic model of Homo sapiens. It holds 3558 reactions and 22 genes.

Boundary reactions, extracellular, leaves the system: Histidyl-Methionyl-Glutamine; Histidyl-Phenylalanyl-Arginine; Histidyl-Prolyl-Lysine; Histidyl-Tryptophanyl-Histidine; Isoleucyl-Arginyl-Isoleucine; Isoleucyl-Asparaginyl-Histidine; Isolecyl-Aspartate; Isolecyl-Glutaminyl-Glutamate; Isolecyl-Glycyl-Arginine; Isolecyl-Prolyl-Lysine; Isolecyl-Seryl-Arginine; Isolecyl-Tryptophanyl-Tyrosine; Leucyl-Alanyl-Arginine; Leucyl-Asparaginyl-Aspartate; Leucyl-Aspartyl-Lysine; Leucyl-Leucyl-Tryptophan; Leucyl-Proline; Leucyl-Prolyl-Arginine; Leucyl-Seryl-Tryptophan; Leucyl-Tryptophan; Leucyl-Tryptophanyl-Arginine; Leucyl-Tyrosyl-Tyrosine; Leucyl-Valine; Lysyl-Arginyl-Leucine; Lysyl-Cysteinyl-Histidine; Lysyl-Glutaminyl-Phenylalanine; Lysyl-Glutamyl-Glutamate; Lysyl-Lysyl-Lysine; Lysyl-Phenylalanyl-Isoleucine; Lysyl-Tryptophanyl-Arginine; Lysyl-Tyrosyl-Isoleucine; Lysyl-Valyl-Phenylalanine; Lysyl-Valyl-Tryptophan; Methionyl-Arginyl-Leucine; Methionyl-Asparaginyl-Tyrosine; Methionyl-Glutaminyl-Tyrosine; Methionyl-Glycyl-Arginine; Methionyl-Histidyl-Lysine; Methionyl-Methionyl-Isoleucine; Methionyl-Phenylalanyl-Arginine; Methionyl-Tryptophanyl-Phenylalanine; Phenylalanyl-Asparaginyl-Methionine; Phenylalanyl-Aspartate; Phenylalanyl-Glutaminyl-Phenylalanine; Phenylalanyl-Leucine; Phenylalanyl-Leucyl-Aspartate; Phenylalanyl-Leucyl-Histidine; Phenylalanyl-Lysyl-Alanine; Phenylalanyl-Lysyl-Proline; Phenylalanyl-Phenylalanine; Phenylalanyl-Phenylalaninyl-Asparagine; Phenylalanyl-Phenylalaninyl-Threonine; Phenylalanyl-Prolyl-Arginine; Phenylalanyl-Seryl-Tryptophan; Phenylalanyl-Threonyl-Lysine; Phenylalanyl-Tryptophanyl-Leucine; Phenylalanyl-Tyrosine; Phenylalanyl-Tyrosinyl-Glutamine; Phenylalanyl-Tyrosinyl-Lysine; Prolyl-Arginyl-Aspartate; Prolyl-Arginyl-Cysteine; Prolyl-Asparaginyl-Cysteine; Prolyl-Cysteine; Prolyl-Glutaminyl-Proline; Prolyl-Glutamatsyl-Lysine; Prolyl-Histidine; Prolyl-Histidyl-Tyrosine; Prolyl-Leucyl-Arginine; Prolyl-Lysyl-Proline; Prolyl-Phenylalanine; Prolyl-Prolyl-Arginine; Prolyl-Prolyl-Proline; Prolyl-Tryptophanyl-Lysine; Prolyl-Tryptophanyl-Threonine; Prolyl-Valyl-Glutamine; Seryl-Arginyl-Alanine; Seryl-Arginyl-Tryptophan; Seryl-Cysteinyl-Arginine; Seryl-Glycyl-Glutamate; Seryl-Lysyl-Histidine; Seryl-Phenylalanyl-Lysine; Seryl-Tryptophanyl-Histidine; Threonyl-Arginyl-Tyrosine; Threonyl-Asparaginyl-Tyrosine; Threonyl-Glutaminyl-Glutamate; Threonyl-Glutaminyl-Tyrosine; Threonyl-Histidinyl-Histidine; Threonyl-Isoleucyl-Arginine; Threonyl-Methionyl-Arginine; Threonyl-Phenylalanyl-Arginine; Threonyl-Seryl-Arginine; Threonyl-Threonyl-Arginine; Threonyl-Tyrosyl-Methionine; Tryptophanyl-Alanyl-Proline; Tryptophanyl-Arginyl-Alanine; Tryptophanyl-Aspartyl-Aspartate; Tryptophanyl-Glutaminyl-Glutamine; Tryptophanyl-Glutamyl-Glycine; Tryptophanyl-Glutamyl-Leucine; Tryptophanyl-Glutamyl-Proline; Tryptophanyl-Glutamyl-Tyrosine; Tryptophanyl-Glycyl-Leucine; Tryptophanyl-Glycyl-Phenylalanine; Tryptophanyl-Glycyl-Valine; Tryptophanyl-Histidyl-Methionine; Tryptophanyl-Isoleucyl-Lysine; Tryptophanyl-Isoleucyl-Tryptophan; Tryptophanyl-Leucyl-Valine; Tryptophanyl-Lysine; Tryptophanyl-Methionyl-Arginine; Tryptophanyl-Methionyl-Valine; Tryptophanyl-Phenylalanine; Tryptophanyl-Prolyl-Glycine; Tryptophanyl-Prolyl-Leucine; Tryptophanyl-Prolyl-Valine; Tryptophanyl-Seryl-Tyrosine; Tryptophanyl-Threonyl-Glutamate; Tryptophanyl-Threonyl-Isoleucine; Tryptophanyl-Threonyl-Tyrosine; Tryptophanyl-Tyrosyl-Glutamine; Tryptophanyl-Tyrosyl-Tyrosine; Tryptophanyl-Valyl-Aspartate; Tyrosyl-Alanine; Tyrosyl-Alaninyl-Phenylalanine; Tyrosyl-Arginyl-Glutamate; Tyrosyl-Arginyl-Serine; Tyrosyl-Aspartyl-Arginine; Tyrosyl-Cysteinyl-Glycine; Tyrosyl-Cysteinyl-Threonine; Tyrosyl-Glutamate; Tyrosyl-Leucyl-Arginine; Tyrosyl-Phenylalanyl-Tyrosine; Tyrosyl-Threonine; Tyrosyl-Tryptophanyl-Phenylalanine; Tyrosyl-Tyrosine; Tyrosyl-Valyl-Methionine; Valyl-Arginyl-Glycine; Valyl-Histidyl-Asparagine; Valyl-Leucyl-Phenylalanine; Valyl-Lysyl-Tyrosine; Valyl-Phenylalanyl-Arginine; Valyl-Prolyl-Tryptophan; Valyl-Seryl-Arginine; Valyl-Tryptophanyl-Phenylalanine; Valyl-Tryptophanyl-Valine; Valyl-Valine; Tryptophanyl-Glycyl-Aspartate; SM pool; Hexanoate (N-C6:0); L-Homocystine.
Boundary reactions, extracellular, leaves the system: core 4; F1alpha; D-Galactosamine; glcnac-alpha-1,4-core 1; Menaquinone-10; Menaquinone-11; Menaquinone-7; Menaquinone-9; de-Fuc form of PA6 (wo peptide linkage); lipoamide; N-acetylgalactosamine; N-acetylneuraminate; creatine-phosphate; cis-aconitate; azelaic acid; phosphatidate-LD-TAG pool; O-methylhippurate; glycogenin G4G4; 3alpha,7alpha-dihydroxy-5beta-cholestanate; 3alpha,7alpha,12alpha-trihydroxy-5beta-cholestanate; 5beta-cholestane-3alpha,7alpha,26-triol; 7alpha-hydroxycholest-4-en-3-one; 7alpha,12alpha-dihydroxycholest-4-en-3-one; 7-Ketolithocholate; 2-oxobutyrate; Glutarate; D-gluconic acid; fumarate; Glycylleucine; Glycyl-Phenylalanine; Glycylproline; malate; PPi; indoleacetate; NH4+; galactitol; D-glucarate; glucuronate; Maltohexaose; putrescine; spermidine; xanthine; 4-hydroxybenzoate; 3,4-dihydroxyphenylacetate; Menaquinone-8; Indole; Methanethiol; phenylpyruvate; tyramine; 2-hydroxyphenylacetate; lanosterol; vanillylmandelate; glyoxalate; 2-methylbutyrylglycine; 3-methylcrotonoylglycine; isovalerylglycine; N-Acetyl-Tyrosine; Succinylacetone; Vanil-Lactate; N-Acetylvanilalanine; 2-Hydroxy-3-Methyl-Valerate; 2-Hydroxy-Isovalerate; 2-Methyl-3-Hydroxy-Butyrate; 2-Methyl-3-Hydroxy-Valerate; 3-Hydroxy-3-Methyl-Glutarate; 3-Methyl-Glutaconate; 3-Methyl-Glutarate; Propionyl-Glycine; Mevalonate-Lactone; Tiglyl Glycine; 3-Hydroxy-Glutarate; Glutaconate; 3-Hydroxyisovaleric Acid; 3-Hydroxy-Adipate; 3-Hydroxy-Sebacic Acid; 3-Hydoxy-Suberic Acid; 5-Hydroxyhexanoic Acid; 7-Hydroxy-Octanoate; Ethylmalonic Acid; Hexanoyl-Glycine; Methyl-Succinate; Suberyl-Glycine; 4-Hydroxy-Butyrate; 2-Hydroxy-Isocaproate; 2-Hydroxy-Glutarate; 7Z,10Z-Hexadecadienoic Acid; (Z,Z,Z)-7,10,13-Hexadecatrienoic Acid; Trans-Delta-2-Heptadecanoic Acid; Trans,Cis,Cis-2,11,14-Eicosatrienoic Acid; 5,8,11,14,17-Eicosapentenoic Acid; isobutyrylglycine; N-acetyl-L-cysteine; 4-coumarate; succinate semialdehyde; 15(R)-HEPE; ecgonine-methyl ester; 12-hydroxy-arachidonate; 18-hydroxy-arachidonate; squalene; 5-guanidino-2-oxopentanoate; 4-androstene-3,17-dione; dehydroepiandrosterone; 16alpha-hydroxydehydroepiandrosterone; 5alpha-androstane-3,17-dione; 5alpha-androstane-3alpha,17beta-diol; estrone; 2-hydroxyestrone; 2-hydroxyestradiol-17beta; 2-methoxyestrone; 2-methoxyestradiol-17beta; 21-hydroxyallopregnanolone; 11-deoxycortisol; 11-deoxycorticosterone; pregnenolone; allopregnanolone; 17alpha-hydroxyprogesterone; 17alpha-hydroxypregnenolone; 5alpha-pregnane-3,20-dione; cholesterol-ester-palm; pregnenolone sulfate; 17alpha-hydroxypregnenolone sulfate; 24-hydroxycholesterol; 26-hydroxycholesterol; 25-hydroxycholesterol; desmosterol; cholesterol-sulfate; 3-iodo-L-tyrosine; 3,5-diiodo-L-tyrosine; 13-cis-retinoate; 9-cis-retinoate; 2,5-dihydroxybenzoate; 3,4-dihydroxymandelate; formyl-N-acetyl-5-methoxykynurenamine; peroxynitrite; (18R)-HEPE; 5(S)-HEPE; 5,15-DiHETE; 15-deoxy-prostaglandin J2; 11-dehydro-thromboxane B2; 4-hydroxy-2-nonenal; homocysteine-thiolactone; gamma-glutamyl-cysteine; N8-acetylspermidine; 5-methoxytryptophol; melatonin; 6-hydroxymelatonin; tryptamine; picolinic acid; N-methylsalsolinol; salsolinol.
Boundary reactions, extracellular, leaves the system: uroporphyrin I; N-methylhistamine; porphobilinogen; 1,3-diaminopropane; methylamine; propane-1,2-diol; S-adenosylmethioninamine; L-xylulose; D-xylulose; malonic-dialdehyde; sphingosine; hexadecenoylcarnitine(9); imidazole-4-acetate; 5-hydroxytryptophol; 5,10-methylene-THF; protoporphyrin; aminoacetone; quinonoid dihydrobiopterin; sphinganine; selenomethionine; N1-acetylspermidine; calcitriol; pristanic acid; 12,13-hydroxyoctadec-9(z)-enoate; 9,10-hydroxyoctadec-12(Z)-enoate; fructose-1,6-bisphosphate; cocaine; 5-amino-2-oxopentanoic acid; Very Low Density Lipoprotein; Intermediate Density Lipoprotein; Low Density Lipoprotein; High Density Lipoprotein; apoB100; apoC1; apoC2; apoC3; apoE; Dopamine 4-O-Sulphate; Dopamine-4-O-Glucuronide; Dopamine-3-O-Glucuronide; 4-S-Glutathionyl-5,6-Dihydroxyindoline; 5-S-Cysteinyldopamine; 5-S-glutathionyl-dopamine; 6,7-dihydroxy-1,2,3,4-tetrahydroisoquinoline; 1,2-dehydrosalsolinol; GD3; glucosylceramide pool; GM3; CMP-N-acetylneuraminate; GD2; GD1a; 3,4-Dihydroxyphenylethanol; 12-Dehydrocholic acid; 12-Oxodeoxycholic acid; 12oxo-3alpha,7alpha-Dihydroxy-5beta-cholan-24-oic acid; 3-Dehydrochenodeoxychollyc acid; 7oxo-3alpha-hydroxy-5beta-cholan-24-oic acid; 3-Dehydrocholic acid; 3oxo-7alpha,12alpha-Dihydroxy-5beta-cholan-24-oic acid; 3-dehydro-Deoxycholate; 3-dehydro-Lithocholate; 7-Dehydrochenodeoxycholic acid; 7oxo-3alpha-hydroxy-5beta-cholan-24-oic acid; 7-Dehydrocholic acid; 7-Oxodeoxycholic acid; 7oxo-3alpha,12alpha-Dihydroxy-5beta-cholan-24-oic acid; Cholic acid-24glucuronide, CA-24G; Cholic acid 3-sulfate; Chenodeoxycholic acid-24glucuronide, CDCA-24G; Chenodeoxycholic acid-3glucuronide, CDCA-3G; Coprostanol; Deoxycholic acid-24glucuronide, CDA-24G; Deoxycholic acid-3glucuronide, CDA-3G; Deoxycholic acid 3-sulfate; Glycocholic acid 3-sulfate; Glycochenodeoxycholic acid 3-sulfate; Glycodeoxycholic acid 3-sulfate; Glycoursodeoxycholic acid 3-sulfate; Hyocholic acid-24glucuronide, HCA-24G; Hyocholic acid-6glucuronide, HCA-6G; Hyodeoxycholic acid-24glucuronide, HDCA-24G; Hyodeoxycholic acid-6glucuronide, HDCA-6G; Hyocholic acid; gamma-Muricholate; Isochenodeoxycholic acid; 3beta,7alpha-Dihydroxy-5beta-cholanic acid; Isochenodeoxycholic acid; 3beta,7alpha,12alpha-Trihydroxy-5beta-cholanic acid; Lithocholic acid-24glucuronide, CDCA-24G; Lithocholic acid-3glucuronide, CDCA-3G; Lithocholic acid 3-sulfate; Taurocholic acid 3-sulfate; Taurochenodeoxycholic acid 3-sulfate; Taurodeoxycholic acid 3-sulfate; Taurohyocholic acid; N-(3alpha,6alpha,7alpha-Trihydroxy-5beta-cholan-24-oyl)taurine; Tauroursodeoxycholic acid 3-sulfate; Ursocholic acid; 3alpha,7beta,12alpha-Trihydroxy-5beta-cholan-24-oic acid; 3alpha,7beta,12alpha-Trihydroxy-5beta-cholanic acid; 7beta-Hydroxyisocholic acid; 7-Epicholic acid; Ursodeoxycholic acid 3-sulfate; 12-HT or M-VI, 12-hydroxy tacrolimus; 13,31-O-Didesmethyl-tacrolimus; 13-O-desmethyl tacrolimus, 13-DMT or M-I; 1,4-Dihydroxy-midazolam; 13,15-O-didesmethyl tacrolimus; 15, 31-O-Didesmethyl-tacrolimus; 15-DMT or M-III, 15-O-desmethyl tacrolimus; 1-hydroxy S-ibuprofen; 1-hydroxy S-ibuprofen-glucuronide; 1'-OH-midazolam-glucuronide; 1'-OH-midazolam; 2-hydroxy-atorvastatin-acid / ortho-hydroxy-atorvastatin acid; 2-hydroxy-atorvastatin-acyl-glucuronide; 2-hydroxy-atorvastatin-lactone / ortho-hydroxy-atorvastatin lactone; 2-hydroxy-atorvastatin-lactone-glucuronide; 2-hydroxy-R-ibuprofen; 2-hydroxy-S-ibuprofen; 2-hydroxy S-ibuprofen-glucuronide; 31-DMT or M-II, 31-O-desmethyl tacrolimus; 3'-alpha,5'beta-dihydroxy-pravastatin / 3'-alpha5'beta6'beta-trihydroxy pravastatin; 3',5'-dihydrodiol-simvastatin-lactone form; 3-hydroxy R-ibuprofen; 3-hydroxy S-ibuprofen; 3-hydroxy S-ibuprofen-glucuronide; 3''-hydroxy-lovastatin acid form; 3'-S-hydroxy-pravastatin; 3'-S-hydroxy-pravastatin-tetranor; 3'-hydroxy-simvastatin-acid form; 3-alpha-iso-pravastatin; 3-hydroxy-acetaminophen; 4-beta-OH-gliclazide; 4-hydroxy-atorvastatin-acid / para-hydroxy-atorvastatin acid; 4-hydroxy-atorvastatin-lactone / para-hydroxy-atorvastatin lactone; 4-OH-midazolam-glucuronide; 4-OH-midazolam; 3-keto-5,6,-dihydroxy-pravastatin; 5,6-epoxy-3-alpha-iso-pravastatin; 5-hydroxy-fluvastatin; 5-hydroxy-fluvastatin-glucuronide; 6-alpha-OH-gliclazide; 6-beta-OH-gliclazide; 6-beta-OH-gliclazide-glucuronide; 6'-beta-carboxy-simvastatin-acid form; 6-epipravastatin; 6'-beta-hydroxy-lovastatin lactone form; 6'-beta-hydroxy-methyl-simvastatin-acid form; 6'-beta-hydroxy simvastatin acid; 6'-exomethylene-lovastatin-acid form; 6'-exomethylene-lovastatin lactone form; 6-hydroxy-fluvastatin; 6-hydroxy-fluvastatin-glucuronide; 7-alpha-OH-gliclazide; 7-beta-OH-gliclazide; 7-beta-OH-gliclazide-glucuronide; 7-hydroxy-3-alpha-iso-pravastatin; acetaminophen/paracetamol; Acetaminophen glucuronide; acetaminophen-glutathione-conjugate; allopurinol; AM19 (cyclosporine); AM1A4N (cyclosporine); AM1Ac (cyclosporine).
Boundary reactions, extracellular, leaves the system: AM1A (cyclosporine); AM1AL (cyclosporine); AM1c4N9 (cyclosporine); AM1c9 (cyclosporine); AM1c (cyclosporine); AM1c-glucuronide (cyclosporine); AM1 (cyclosporine); AM4N9 (cyclosporine); AM4N (cyclosporine); AM9 (cyclosporine); atorvastatin-acid; atorvastatin-lactone; R-carboxy ibuprofen; S-carboxy ibuprofen; S-carboxy ibuprofen glucuronide; carboxy-gliclazide; cerivastatin; cerivastatin-M1; cerivastatin-M23; cerivastatin-M24; cyclosporine; cyclosporine-sulphate; cysteine-conjugate-acetaminophen; deoxy-fluvastatin-dinor; N-desisopropyl-fluvastatin; dehydro-gliclazide; desacyl dehydro-pravastatin; 31-O-Desmethyl,19-Hydroxy,37, 39-Epoxy-tacrolimus; fluvastatin; des-isopropyl-dihydro-fluvastatin-tetranor; des-isopropyl-dihydro-fluvastatin-tetranor-glucuronide; glucuronide-conjugate of 3-methoxy-acetaminophen; Gliclazide; glucuronide-thiomethyl-acetaminophen conjugate; ibuprofen-R; ibuprofen-S; ibuprofen acyl glucuronide; 3'-hydroxy-iso-delta-4',5'-hydroxy acid form of lovastatin; Losartan-E3174/ losartan-M6; Losartan; Losartan-N1-glucuronide; Losartan-M1; Losartan-M2; Losartan-M4 (glucuronide derivative); Losartan-M5; Losartan-N2-glucuronide / Losartan-M7; lovastatin lactone form; Midazolam; Midazolam-glucuronide; acetaminophen-mercapturate-conjugate/N-acetyl-cysteine-acetaminophen; Methyl-hydroxy-gliclazide; N-desmethyl-rosuvastatin; Nifedipine; acid metabolite of nifedipine; lactone form of nifedipine; Nitropyridine metabolite of nifedipine; hydroxy metabolite of nifedipine; oxypurinol; oxypurinol-1-riboside; oxypurinol-7-riboside; des-isoproylpropionic-acid-fluvastatin; pitavastatin; pitavastatin-lactone; pitavastatin-M3; pravastatin; pravastatin glucuronide; rosuvastatin; rosuvastatin-5S-lactone; sulphate-conjugate-3-methoxy-acetaminophen; simvastatin lactone form; simvastatin dihydroxy acid form; sulphate-conjugate of thiomethyl-acetaminophen; sulphate-conjugate-acetaminophen; Tacrolimus; taurine conjugate of S-ibuprofen; threo-isomer of fluvastain; trans-lactone-fluvastatin; Torasemide; Torasemide-M1; Torasemide-M3; Torasemide-M5; triol metabolite of pravastatin; thiomethyl-sulphoxide-acetaminophen-glucuronide; thiomethyl-sulphoxide-acetaminophen-sulphate; 1-alpha,25-dihydroxyvitamin D2; 2-arachidonoylglycerol; TAG-chylomicron pool; 1,2-diacylglycerol-chylomicron pool; fatty acid-chylomicron pool; 1-acylglycerol-chylomicron pool; 1,2-diacylglycerol-VLDL pool; fatty acid-VLDL pool; 1-acylglycerol-VLDL pool; fatty acid-uptake pool; (10Z)-heptadecenoic acid; (11Z,14Z)-eicosadienoic acid; (11Z,14Z,17Z)-eicosatrienoic acid; (13Z)-eicosenoic acid; (13Z)-octadecenoic acid; (13Z,16Z)-docosadienoic acid; (7Z)-octadecenoic acid; (7Z)-tetradecenoic acid; 10,13,16,19-docosatetraenoic acid; 10,13,16-docosatriynoic acid; 12,15,18,21-tetracosatetraenoic acid; 13,16,19-docosatrienoic acid; 7-palmitoleic acid; 8,11-eicosadienoic acid; 9-eicosenoic acid; 9-heptadecylenic acid; cis-cetoleic acid; henicosanoic acid; mead acid; nonadecylic acid; physeteric acid; tricosanoic acid; tridecylic acid; ximenic acid; activation-ppara; bile-PC pool; carbonate; maltoheptaose; maltohexaose; maltopentaose; maltotetraose; retinyl palmitate; Li+; guanidine; metformin; quinidine; Mg2+; Cu2+; cimetidine; fatty acid-LD-TG1 pool; fatty acid-LD-TG2 pool; fatty acid-LD-TG3 pool; fatty acid-LD-PE pool; fatty acid-LD-PC pool; fatty acid-LD-PI pool; fatty acid-LD-PS pool; fatty acid-LD-SM pool.
Boundary reactions, lysosome, leaves the system: cholesterol-ester pool.
Boundary reactions, nucleus, closed by default: 13-cis-oxo-retinoate; 13-cis-retinoate; dATP; dCTP; dGTP; dTTP; 4-hydroxyretinoic acid; 4-oxo-13-cis-retinoate; calcitriol; 4-aminobutyrate; ITP; sphinganine-1-phosphate; sphingosine-1-phosphate; Ganglioside Gm1; Gda1 Hs; phosphatidylinositol-3,5-bisphosphate; retinoate; 15(S)-HPETE; 5-methyl-THF; THF; biotin.
Boundary reactions, lysosome, closed by default: L-asparagine; Protein-Linked Serine Or Threonine Residue (O-Glycosylation Site); L-serine; GD3; 4-aminobutyrate.
Boundary reactions, cytosol, closed by default: alpha-tocotrienol; Beta-Tocopherol; 3-deoxy-D-glycero-D-galacto-2-nonulosonic acid; Melanin; spermine; gamma-tocopherol; citrulline; taurine; 5(S)-HPETE; cystine; anthranilate; folate; nicotinamide; pantothenate; ascorbate; K+; PE-LD pool; ADP-ribose-2-phosphate; AKG; Band Membrane Protein (Methylated, Universal, Erythrocyte -> 2.1,3,4.1); formate; 1D-myo-inositol-1,3,4,5-tetrakisphosphate; 1D-myo-inositol-1,3,4-trisphosphate; D-myo-inositol-1,4,5-trisphosphate; 1D-myo-inositol-1,4-bisphosphate; PC-LD pool; Band Membrane Protein (Universal, Erythrocyte --> 2.1,3,4.1); Menaquinone-10; Menaquinone-11; Menaquinone-7; Menaquinone-8; Menaquinone-9; D-Galactosamine; N-acetylmethionine; fatty acid-retinol pool; 25-hydroxyvitamin D2; Fatty Acid 9-Cis-Retinol; Chenodeoxycholate; lithocholate; taurolithocholate; glycolithocholate; ursodeoxycholate; tauroursodeoxycholate; glycoursodeoxycholate; sulfoglycolithocholate; sulfotaurolithocholate; sulfochenodeoxycholate; Tyr-194 Of Apo-Glycogenin Protein (Primer For Glycogen Synthesis); alpha-tocopherol; biotin; (4Z,7Z,10Z,13Z,16Z,19Z)-docosahexaenoyl-CoA; choline; cholate; CoA; DHA; glycochenodeoxycholate; 13-Docosenoyl Coenzyme A; FAD; Fe3+; glycocholate; Beta Glucan-Glycocholate Complex; glycogenin G4G7; palmitate; linoleate; linoleoyl-CoA; linolenoyl-CoA; gamma-linolenoyl-CoA; NAD+; NADP+; oleoyl-CoA; phylloquinone; palmitoyl-CoA; pyridoxamine; pyridoxal; pyridoxine; Fatty Acid Retinol; retinol; stearoyl-CoA; TAG-VLDL pool; taurocholate; taurochenodeoxycholate; taurodeoxycholate; THF; thiamin-PP; thiamin-PPP; EPA; (5Z,8Z,11Z,14Z,17Z)-eicosapentaenoyl-CoA; vitamin D3; 3alpha,7alpha-dihydroxy-5beta-cholestanate; 3alpha,7alpha,12alpha-trihydroxy-5beta-cholestanate; 5beta-cholestane-3alpha,7alpha,26-triol; 7alpha-hydroxycholest-4-en-3-one; 7alpha,12alpha-dihydroxycholest-4-en-3-one; 7-Ketolithocholate; 3alpha,12alpha-dihydroxy-5beta-cholanate; 5beta-cholestane-3alpha,7alpha,12alpha,24s,25-pentol; Myelin Sheath; Neuromelanin; 3,4-dihydroxyphenylacetaldehyde; nitrite; tachysterol 3; 6-Hydroxydopamine-Quinone; Phytosphingosine-1-Phosphate; creatine-phosphate; Na+; 2-Hydroxyhexadecanal; 12-Dehydrocholic acid; 12-Oxodeoxycholic acid; 12oxo-3alpha,7alpha-Dihydroxy-5beta-cholan-24-oic acid; 3-Dehydrochenodeoxychollyc acid; 7oxo-3alpha-hydroxy-5beta-cholan-24-oic acid; 3-Dehydrocholic acid; 3oxo-7alpha,12alpha-Dihydroxy-5beta-cholan-24-oic acid; 3-dehydro-Deoxycholate; 3-dehydro-Lithocholate; 7-Dehydrochenodeoxycholic acid; 7oxo-3alpha-hydroxy-5beta-cholan-24-oic acid; 7-Dehydrocholic acid; 7-Oxodeoxycholic acid; 7oxo-3alpha,12alpha-Dihydroxy-5beta-cholan-24-oic acid; Cholic acid-24glucuronide, CA-24G; Cholic acid 3-sulfate; Chenodeoxycholic acid-24glucuronide, CDCA-24G; Chenodeoxycholic acid-3glucuronide, CDCA-3G; Coprostanol; Deoxycholic acid-24glucuronide, CDA-24G; Deoxycholic acid-3glucuronide, CDA-3G; Deoxycholic acid 3-sulfate; Glycocholic acid 3-sulfate; Glycochenodeoxycholic acid 3-sulfate; Glycodeoxycholic acid 3-sulfate; Glycoursodeoxycholic acid 3-sulfate; Hyocholic acid-24glucuronide, HCA-24G; Hyocholic acid-6glucuronide, HCA-6G; Hyodeoxycholic acid-24glucuronide, HDCA-24G; Hyodeoxycholic acid-6glucuronide, HDCA-6G; Hyocholic acid; gamma-Muricholate; Isochenodeoxycholic acid; 3beta,7alpha-Dihydroxy-5beta-cholanic acid; Isochenodeoxycholic acid; 3beta,7alpha,12alpha-Trihydroxy-5beta-cholanic acid; Lithocholic acid-24glucuronide, CDCA-24G; Lithocholic acid-3glucuronide, CDCA-3G; Lithocholic acid 3-sulfate; Taurocholic acid 3-sulfate; Taurochenodeoxycholic acid 3-sulfate; Taurodeoxycholic acid 3-sulfate; Taurohyocholic acid; N-(3alpha,6alpha,7alpha-Trihydroxy-5beta-cholan-24-oyl)taurine; Tauroursodeoxycholic acid 3-sulfate; Ursocholic acid; 3alpha,7beta,12alpha-Trihydroxy-5beta-cholan-24-oic acid; 3alpha,7beta,12alpha-Trihydroxy-5beta-cholanic acid; 7beta-Hydroxyisocholic acid; 7-Epicholic acid; Ursodeoxycholic acid 3-sulfate; histidine; isoleucine; leucine; lysine; methionine; phenylalanine; threonine; tryptophan.
Boundary reactions, cytosol, closed by default: valine; alanine; arginine; asparagine; aspartate; cysteine; glutamine; glutamate; proline; serine; tyrosine; glycine; 5-S-glutathionyl-L-dopa; 5-S-cysteinyldopa; 4-S-Glutathionyl-5,6-Dihydroxyindoline; 5,6-indolequinone-2-carboxylate; Indole-5,6-Quinone; 5-S-Cysteinyldopamine; 5-S-glutathionyl-dopamine; dopaminochrome; 4-aminobutyrate; dopamine; serotonin; adrenaline; acetylcholine; histamine; 4-hydroxy-2-quinolinecarboxylic acid; noradrenaline; tyramine; kynurenine; DNA-5-methylcytosine.
Boundary reactions, Golgi apparatus, closed by default: core 5; core 7; core 8; disialyl-T antigen; glcnac-alpha-1,4-core 2; n5m2masn; sialyl-Tn antigen; T-antigen; GD3; K+; Na+.
Boundary reactions, mitochondria, closed by default: dATP; dCTP; dGTP; dTTP; trans-4-hydroxy-L-proline; GD3; thiamin; cob(II)alamin; cob(I)alamin; 1-alpha,24R,25-trihydroxyvitamin D2; biotin.
Boundary reactions, endoplasmic reticulum, closed by default: dem2emgacpail; dgpi; ethanolamine-phosphate; gpi; m3gacpail; mem2emgacpail; glycophosphatidylinositol-(GPI)-anchored-protein-precursor; 5(S)-HPETE; PE-LD pool; palmitoyl-CoA; Na+; 15(S)-HPETE; L-serine.
Boundary reactions, extracellular, closed by default: Chylomicron Lipoprotein.
Boundary reactions, peroxisome, closed by default: Na+; 15(S)-HPETE.
Boundary reactions, extracellular, enters the system: benzo[a]pyrene; naphthalene; aflatoxin B1; trichloroethene; bromobenzene; 7,12-dimethylbenz[a]anthracene; 4-(n-nitrosomethylamino)-1-(3-pyridyl)-1-butanone; 1-nitronaphthalene; 1,1-dichloroethylene; 1,2-dibromoethane; TAG-extraction; chylomicron; SMCFA-blood-pool; propanoate; butyrate; valeric acid; hexanoic acid; heptylic acid; octanoic acid; nonanoic acid; decanoic acid; undecylic acid; NEFA blood pool in; glucose; linoleate; linolenate; phytanic acid; histidine; isoleucine; leucine; lysine; methionine; phenylalanine; threonine; tryptophan; valine; H2O; O2; VLDL; HDL; LDL; chylomicron remnant; VLDL remnant; HDL remnant; LDL remnant; NEFA blood pool out; CO2; alanine; asparagine; glutamine; tyrosine; cysteine; arginine; glycine; proline; serine; aspartate; glutamate; Pi; NH3; sulfate; urate; Fe2+; Na+; HCO3-; H+; zinc; K+; Ca2+; choline; ethanolamine; glycerol; acetate; ornithine; sulfite; phospholipids extracellular pool; methylimidazoleacetic acid; 4-aminobutyrate; dopamine; noradrenaline; 5-hydroxy-L-tryptophan; adrenaline; Fe3+; D-aspartate; D-alanine; ethanol; 5-formyl-THF; PNP; lactose; H2S; 1-methylnicotinamide; thiamin-P; thiamin-PPP; heme; dihydroneopterin; biotin; biocytin; heparan sulfate proteoglycan; keratan sulfate I; keratan sulfate I, degradation product 1; keratan sulfate II (core 2-linked); keratan sulfate II (core 4-linked); chondroitin sulfate A (GalNAc4S-GlcA) proteoglycan; chondroitin sulfate B - dermatan sulfate (IdoA2S-GalNAc4S) proteoglycan; chondroitin sulfate C (GalNAc6S-GlcA) proteoglycan; chondroitin sulfate D (GlcNAc6S-GlcA2S) proteoglycan; chondroitin sulfate E (GalNAc4,6diS-GlcA) proteoglycan; hyaluronate; hyaluronan biosynthesis, precursor 1; de-Fuc form of PA6; PA6; n2m2nmasn; sialyl-Tn antigen; disialyl-T antigen; estradiol-17beta 3-glucuronide; LPL; sarcosine; acetoacetate; pyruvate; (R)-3-hydroxybutanoate; L-lactate; D-lactate; mannose; xylitol; fructose; galactose; ADP-ribose; nicotinate; riboflavin; pyridoxine; pantothenate; folate; retinol; iodide; nitrite; chloride; alpha-tocopherol; alpha-tocotrienol; gamma-tocopherol; gamma-tocotrienol; ITP; dITP; hemoglobin; ascorbate; thiamin; hydrogen-cyanide; homoserine; lepidimoide; leukotriene F4; malonate.
Boundary reactions, extracellular, enters the system: oxalate; chitin-component; lipoic acid; glucosamine; selenate; 2-acetyl-1-alkyl-sn-glycero-3-phosphocholine; 1-organyl-2-lyso-sn-glycero-3-phosphocholine; citrulline; apoC-lys; D-xylose; glycophosphatidylinositol-(GPI)-anchored-protein-precursor; 10-formyl-THF; 10-formyl-THF-glu(5); 10-formyl-THF-glu(6); 10-formyl-THF-glu(7); fatty acid-retinol pool; 13-cis-retinoyl-glucuronide; 24R,25-dihyoxyvitamin D2; (24R)-24,25-dihydroxycalciol; 4-nitrocatechol; 25-hydroxyvitamin D2; calcidiol; 2-hydroxybutyrate; 2-methylcitrate; 3,4-dihydroxyphenylethyleneglycol; L-dopa; cGMP; L-3-amino-isobutanoate; D-3-amino-isobutanoate; 4-hydroxy-debrisoquine; 4-hydroxyphenylacetate; isocaproic-aldehyde; 4-hydroxy-tolbutamide; 4-nitrophenyl-sulfate; 4-pyridoxate; 5-alpha-dihydrotestosterone; 5alpha-dihydrotestosterone-glucuronide; 5alpha-dihydrotestosterone-sulfate; pentaglutamyl-folate(DHF); 5-hydroxy-omeprazole; 5-methyl-THF; pentaglutamyl-folate(THF); hexaglutamyl-folate(DHF); 6beta-hydroxytestosterone; hexaglutamyl-folate(THF); heptaglutamyl-folate(DHF); heptaglutamyl-folate(THF); L-arabitol; acetaldehyde; acetone; type III A glycolipid; type IIIAb; N-acetylglucosamine; acetylcholine; sialyl(1,3)-sialyl(2,6)-galactosylgloboside; sialyl(2,3)-sialyl(2,6)-galactosylgloboside; 3,8-LD1; disialylgalactosylgloboside; VI3NeuAc-nLc6Cer; adenine; adenosine; ADP; ADP-ribose-2-phosphate; etiocholan-3alpha-ol-17-one 3-glucuronide; 1-alkyl-2-lysoglycerol-3-phosphocholine; AKG; beta-alanine; aldosterone; AMP; androsterone; androsterone-glucuronide; antipyrine; alpha-pinene-oxide; (+)-alpha-pinene; 20alpha-hydroxy-4-pregnen-3-one; aquacob(III)alamin; L-arabinose; bilirubin-bisglucuronoside; bilirubin-monoglucuronoside; bilirubin; cAMP; beta-carotene; (-)-trans-carveol; calcitroic acid; cys-gly; cholate; glycocholate; taurocholate; glycochenodeoxycholate; taurochenodeoxycholate; cholesterol; citrate; CMP; CO; coumarin; creatine; cytosine; L-carnitine; cortisol; corticosterone; cytidine; deoxycytidine; deoxyadenosine; 5-deoxyadenosine; debrisoquin; deoxyguanosine; dehydroascorbic acid; dehydroepiandrosterone sulfate; dihydrofolate; digalactosylceramidesulfate; deoxyinosine; edaravone; 2,6-dimethylheptanoyl-carnitine; dopamine-3-O-sulfate; deoxyribose; deoxyuridine; aflatoxin B1-exo-8,9-epoxide; ebastine; hydroxylated-ebastine; estradiol-17beta; 16-glucuronide-estriol; estrone-glucuronide; estrone 3-sulfate; formate; III3Fuc-nLc6Cer; glycolipid; fucacgalfucgalacglcgalgluside heparan sulfate; IV3NeuAc,III3Fuc-nLc4Cer; IV3Neu5Ac,III4Fuc-Lc4Cer; fucfuc132galacglcgal14acglcgalgluside heparan sulfate; fucfucfucgalacglc13galacglcgal14acglcgalgluside heparan sulfate; fucfucfucgalacglcgal14acglcgalgluside heparan sulfate; lacto-N-fucopentaosyl-III-ceramide; fucgalfucgalacglcgalgluside heparan sulfate; fucosyl-galactosylgloboside; 6-deoxy-L-galactose; gal-glcnac-gal-globoside; galfuc12gal14acglcgalgluside heparan sulfate; galfucgalacglcgal14acglcgalgluside heparan sulfate; galgalfucfucgalacglcgalacglcgal14acglcgalgluside heparan sulfate; galgalgalthcrm heparan sulfate; globoside; GD1beta; (5-L-glutamyl)-L-amino acid; GD1c; GDP; betaine; glycerate; GMP; GP1c.
Boundary reactions, extracellular, enters the system: GP1calpha; GQ1b; GQ1balpha; guanosine; GT1a; GSSG; GSH; GTP; guanine; H2O2; 4-hydroxy-17beta-estradiol; umbelliferone; 6-hydroxypaclitaxel; hypoxanthine; IDP; IMP; inositol; inosine; cystine; leukotriene A4; leukotriene B4; leukotriene C4; LTD4; leukotriene E4; limonene; maltose; maltotriose; methanol; L-metanephrine; 3-mercaptolactate-cysteine-disulfide; methylglyoxal; NAD+; NADP+; nicotinamide; nifedipine; hydroxy-nifedipine; NO; norepinephrine sulfate; O2-; 9-O-acetylated-GD3; 9-O-acetylated-GT3; hydroxide; omeprazole; (1R,2S)-naphthalene 1,2-oxide; L-lysine; perillyl alcohol; phenylacetylglutamine; phylloquinone; progesterone; D-proline; prostaglandin D2; prostaglandin E1; prostaglandin E2; prostaglandin F2alpha; pyridoxamine; pyridoxal; ribitol; retinoate; retinoyl-glucuronide; ribose; D-serine; (S)-3-sulfolactate; sphingosylphosphorylcholine; sphinganine-1-phosphate; sphingosine-1-phosphate; serotonin; starch structure 1; starch structure 2; succinate; sucrose; D-tagatose; taurine; paclitaxel; thiocyanate; THF; thymine; thymidine; thyroxine; tolbutamide; trehalose; triiodothyronine; 3,5,3-triiodothyronine-4-sulfate; testosterone; testosterone glucuronide; testosterone sulfate; thiosulfate; thromboxane A2; tyramine-O-sulfate; UDP; UMP; uracil; urea; uridine; UTP; vitamin D2; vitamin D3; 12-hydroxydodecanoic acid; 14-hydroxytetradecanoic acid; 16-hydroxyhexadecanoic acid; 19-hydroxytestosterone; galactosylglycerol; maltodecaose; phenylacetylglycine; XTP; itaconate; estriol; etiocholanolone; D-ornithine; D-arginine; ADP-glucose; ADP-mannose; D-ribulose; creatinine; glucose-1,6-bisphosphate; hyodeoxycholate; glycodeoxycholate; L-iduronic acid; 4-nitrophenyl-phosphate; 5-L-gamma-glutamyl; agmatine; D-glucitol; G00022; G00032; G00086; N-acetyl-D-mannosamine; orotate; pyridoxal-phosphate; spermine dialdehyde; xanthurenate; homovanillate; G00040; G00079; G00082; G00083; V3(NeuAc)2-Gb5Cer; n5m2masn; coproporphyrin I; coproporphyrin III; gpi; dgpi; dem2emgacpail; glcnac-alpha-1,4-core 2; 3-deoxy-D-glycero-D-galacto-2-nonulosonic acid; eumelanin; core 5; core 7; core 8; mem2emgacpail; 4-hydroxyretinoic acid; m3gacpail.
Boundary reactions, extracellular, enters the system: spermine; dolichol; glycogen; albumin; 1 Acyl Phosphoglycerol; Fatty Acid 9-Cis-Retinol; adrenic acid; eicosanoate; arachidonate; ATP; Beta-Tocopherol; DPA; ceramide-1P pool; DHA; 1,2-diacylglycerol-LD-TAG pool; (4Z,7Z,10Z,13Z,16Z)-DPA; dihomo-gamma-linolenate; omega-3-arachidonic acid; elaidate; Ley Glycolipid; Leb Glycolipid; (S)-Glycerate; glycogenin G4G7; Glycogen, Structure 4 (Glycogenin-1,6-{2[1,4-Glc], [1,4-Glc]}); Glycogen, Structure 5 (Glycogenin-2[1,4-Glc]); palmitate; palmitolate; cerotic acid; histamine; margaric acid; lignocerate; (6Z,9Z)-octadecadienoic acid; gamma-linolenate; 2-lysolecithin pool; 1-acylglycerol-3P-LD-TG1 pool; nervonic acid; stearate; oleate; PC-LD pool; PE-LD pool; PG-CL pool; Phytanate; PS-LD pool; pentadecylic acid; Fatty Acid Retinol; 9-cis-retinol; 11-cis-retinol; R Total; R Total 2 Position; R Total 3 Position; stearidonic acid; TAG-VLDL pool; (6Z,9Z,12Z,15Z,18Z,21Z)-THA; (9Z,12Z,15Z,18Z,21Z)-TPA; (6Z,9Z,12Z,15Z,18Z)-TPA; (9Z,12Z,15Z,18Z)-TTA; EPA; myristic acid; Tyr-194 Of Apo-Glycogenin Protein (Primer For Glycogen Synthesis); cis-vaccenic acid; Cholesterol Ester; cholesterol-ester pool; cholest-5-ene-3beta,7alpha,24(S)-triol; cholest-5-ene-3beta,7alpha,25-triol; cholest-5-ene-3beta,7alpha,27-triol; 4-aminobutanal; 6-[(1S,2R)-1,2-dihydroxy-3-triphosphooxypropyl]-7,8-dihydropterin; CTP; dGMP; dGTP; glycerone; DHAP; dTMP; dTTP; FAD; formaldehyde; glucose-1-phosphate; isomaltose; 3-keto-beta-D-galactose; lactose-6-phosphate; 3-ketolactose; gamma-glutamyl-beta-cyanoalanine; uroporphyrinogen I; coproporphyrinogen I; gamma-glutamyl-3-aminopropiononitrile; GM2; GM1; PRPP; UDP-glucose; prostaglandin H2; prostaglandin I2; CDP; dTDP; L-3-cyanoalanine; antichymotrypsin; antitrypsin; apoA1; fibrinogen; haptoglobin; plasminogen; prothrombin; m00186s; chitobiose; Chenodeoxycholate; taurolithocholate; glycolithocholate; tauroursodeoxycholate; glycoursodeoxycholate; sulfochenodeoxycholate; Gm4-Pool; glutathionyl-leukotriene C4; S-glutathionyl-2-4-dinitrobenzene; S-glutathionyl-ethacrynic acid; lithocholate; ursodeoxycholate; sulfoglycolithocholate; sulfotaurolithocholate; reverse triiodthyronine; thromboxane B2; prostaglandin A1; prostaglandin A2; prostaglandin B1; prostaglandin B2; prostaglandin C1; prostaglandin C2; prostaglandin D1; prostaglandin D3; prostaglandin E3; prostaglandin F1alpha; prostaglandin F2beta; prostaglandin G2; malonyl-CoA; eicosanoyl-CoA; CoA; 3-oxodocosanoyl-CoA; spermine monoaldehyde; spermidine monoaldehyde 2; spermidine dialdehyde; hypothiocyanite; spermidine monoaldehyde 1; Maltopentaose; beta-casomorphin; beta-casomorphin (1-6); neocasomorphin; neocasomorphin (1-5); apelin-13; apelin-(1-12); Maltoheptaose; maltononaose; Cyanosulfurous Acid Anion.